SRR9275428.asm1 (Gibbons-Lab/2021_microbiome_course_data): Valine, leucine and isoleucine degradation
Organism: an organism or community that the file does not name
6 reactions and 3 genes.
The model file names no subsystems; reactions are grouped by the subsystem or pathway that their identifiers have in BiGG, VMH, KEGG or MetaCyc, so a group may be only a fragment of its pathway.

reaction | equation | compartment | EC | gene rule | PMID
ECOAH12: 3-hydroxyacyl-CoA dehydratase (3-hydroxyisobutyryl-CoA) (mitochondria) | 2-Methylprop-2-enoyl-CoA + H2O => (S)-3-Hydroxyisobutyryl-CoA | cytosol | 4.2.1.17 | - | -
MCCC: Methylcrotonoyl-CoA carboxylase | 3-Methylbut-2-enoyl-CoA + ATP + Bicarbonate => 3-Methylglutaconyl-CoA + ADP + H+ + Phosphate | cytosol | 6.4.1.4 | k141_16_7 or (k141_16_7 and k141_16_8) | -
MGCH: Methylglutaconyl-CoA hydratase | 3-Methylglutaconyl-CoA + H2O <=> Hydroxymethylglutaryl CoA | cytosol | 4.2.1.18 | - | -
OIVD1r: 2-oxoisovalerate dehydrogenase (acylating; 4-methyl-2-oxopentaoate) | 4-Methyl-2-oxopentanoate + CoA + NAD+ <=> CO2 + Isovaleryl-CoA + NADH | cytosol | 1.2.1.25 | k141_36_116 | -
OIVD2: 2-oxoisovalerate dehydrogenase (acylating; 3-methyl-2-oxobutanoate) | 3-Methyl-2-oxobutanoate + CoA + NAD+ => CO2 + Isobutyryl-CoA + NADH | cytosol | 1.2.1.25 | k141_36_116 | -
OIVD3: 2-oxoisovalerate dehydrogenase (acylating; 3-methyl-2-oxopentanoate) | (S)-3-Methyl-2-oxopentanoate + CoA + NAD+ => 2-Methylbutanoyl-CoA + CO2 + NADH | cytosol | 1.2.1.25 | k141_36_116 | -

Genes: k141_16_7, k141_16_8, k141_36_116